One subsystem of GCF_001424045 (apachecolab/GEM-Generation-Pipeline), a genome-scale metabolic model of an organism or community that the file does not name: 3 reactions and 2 genes.
The model file names no subsystems; reactions are grouped by the subsystem or pathway that their identifiers have in BiGG, VMH, KEGG or MetaCyc, so a group may be only a fragment of its pathway.

reaction | equation | compartment | EC | gene rule | PMID
Cellulose synthase  UDP forming | H2O [cytosol] + 4 UDPglucose [cytosol] => Cellulose (n=4 repeating units) [periplasm] + 4 H+ [cytosol] + 4 UDP [cytosol] | several | - | WP_062596111.1 | -
Endo 1 4 D glucanase cellolose | Cellulose (n=4 repeating units) + H2O => 2 Cellobiose | periplasm | - | WP_062596109.1 | -
Beta glucosidase  periplasmic | Cellobiose + H2O => 2 D-Glucose | periplasm | - | - | -

Genes: WP_062596109.1, WP_062596111.1

Subsystem: Cell Envelope Biosynthesis, Cellulose Metabolism